Organism: Homo sapiens
Category: Metabolic

## Steps
1. NADH + Dihydroxyacetone phosphate + Hydrogen Ion => NAD + Glycerol 3-phosphate; enzyme: Glycerol-3-phosphate dehydrogenase [NAD(+)], cytoplasmic (GPD1)
2. Glycerol 3-phosphate + cis-Vaccenoyl-CoA => Coenzyme A + LPA(18:1(11Z)/0:0); enzyme: Glycerol-3-phosphate acyltransferase 1, mitochondrial (GPAM)
3. gamma-Linolenoyl-CoA + LPA(18:1(11Z)/0:0) => Coenzyme A + PA(18:1(11Z)/18:3(6Z,9Z,12Z)); enzyme: 1-acyl-sn-glycerol-3-phosphate acyltransferase alpha (AGPAT1)
4. PA(18:1(11Z)/18:3(6Z,9Z,12Z)) + Water => DG(18:1(11Z)/18:3(6Z,9Z,12Z)/0:0) + Phosphate; enzyme: Phosphatidate phosphatase LPIN1 (LPIN1)
5. DG(18:1(11Z)/18:3(6Z,9Z,12Z)/0:0) + Eicosatetraenoyl-CoA => Coenzyme A + TG(18:1(11Z)/18:3(6Z,9Z,12Z)/20:4(8Z,11Z,14Z,17Z)); enzyme: Diacylglycerol O-acyltransferase 1 (DGAT1)

## Linked pathways
Glycolysis via Dihydroxyacetone phosphate

## Proteins
Glycerol-3-phosphate acyltransferase 1, mitochondrial (GPAM, Q9HCL2); Glycerol-3-phosphate dehydrogenase [NAD(+)], cytoplasmic (GPD1, P21695); 1-acyl-sn-glycerol-3-phosphate acyltransferase alpha (AGPAT1, Q99943); Diacylglycerol O-acyltransferase 1 (DGAT1, O75907); Phosphatidate phosphatase LPIN1 (LPIN1, Q14693)

## Metabolites
Coenzyme A; DG(18:1(11Z)/18:3(6Z,9Z,12Z)/0:0); Dihydroxyacetone phosphate; Eicosatetraenoyl-CoA; Glycerol 3-phosphate; Hydrogen Ion; LPA(18:1(11Z)/0:0); NAD; NADH; PA(18:1(11Z)/18:3(6Z,9Z,12Z)); Phosphate; TG(18:1(11Z)/18:3(6Z,9Z,12Z)/20:4(8Z,11Z,14Z,17Z)); Water; cis-Vaccenoyl-CoA; gamma-Linolenoyl-CoA

## Summary
A triglyceride (TG, triacylglycerol, TAG, or triacylglyceride) is an ester derived from glycerol and three fatty acids. Triglycerides are the main constituents of body fat in humans and other animals, as well as vegetable fat. They are also present in the blood to enable the bidirectional transference of adipose fat and blood glucose from the liver, and are a major component of human skin oils. (Wikipedia) De novo biosynthesis of triglycerides is also known as the phosphatidic acid pathway, and it is mainly associated with the liver and adipose tissue. All membrane-localized enzymes are coloured dark green in the image. First, dihydroxyacetone phosphate (or glycerone phosphate) from glycolysis is used by the cytosolic enzyme glycerol-3-phosphate dehydrogenase [NAD(+)] to synthesize sn-glycerol 3-phosphate. Second, the mitochondrial outer membrane enzyme glycerol-3-phosphate acyltransferase esterifies an acyl-group to the sn-1 position of sn-glycerol 3-phosphate to form 1-acyl-sn-glycerol 3-phosphate (lysophosphatidic acid or LPA). The next three steps are localized to the endoplasmic reticulum membrane. The enzyme 1-acyl-sn-glycerol-3-phosphate acyltransferase converts LPA into phosphatidic acid (1,2-diacyl-sn-glycerol 3-phosphate) by esterifying an acyl-group to the sn-2 position of the glycerol backbone. Next, magnesium-dependent phosphatidate phosphatase catalyzes the conversion of phosphatidic acid into diacylglycerol. Last, the enzyme diacylglycerol O-acyltransferase synthesizes triacylglycerol from diacylglycerol and a fatty acyl-CoA.

## References
PMID 18238778, PMID 21873652, PMID 16214399, PMID 8944226, PMID 24549054, PMID 7772607, PMID 14702039, PMID 17974005

Pathway: De Novo Triacylglycerol Biosynthesis TG(18:1(11Z)/18:3(6Z,9Z,12Z)/20:4(8Z,11Z,14Z,17Z)) (SMP0021953, PW022828)